KBase model GCF_000008465.1: Methane metabolism
Organism: Idiomarina loihiensis L2TR
3 reactions and 3 genes.
The model file names no subsystems; reactions are grouped by the subsystem or pathway that their identifiers have in BiGG, VMH, KEGG or MetaCyc, so a group may be only a fragment of its pathway.

- ATP + D-fructose-6-phosphate <=> ADP + H+ + D-fructose-1,6-bisphosphate in the cytosol. ATP:D-fructose-6-phosphate 1-phosphotransferase (EC 2.7.1.11), encoded by IL_RS06225.
- H2O + D-fructose-1,6-bisphosphate => Phosphate + D-fructose-6-phosphate in the cytosol. D-Fructose-1,6-bisphosphate 1-phosphohydrolase (EC 3.1.3.11), encoded by IL_RS11600.
- D-fructose-1,6-bisphosphate <=> Glycerone-phosphate + Glyceraldehyde3-phosphate in the cytosol. D-fructose-1,6-bisphosphate D-glyceraldehyde-3-phosphate-lyase (glycerone-phosphate-forming) (EC 4.1.2.13), encoded by fba [IL_RS11345].

Genes: IL_RS06225, IL_RS11600, fba